AGORA2 Enterococcus faecalis ATCC 29212: Plant polysaccharide degradation
Organism: Enterococcus faecalis ATCC 29212
6 reactions and 4 genes.

1. UDP-apiose:apigenin 7-O-beta-D-glucoside 2-O-beta-D-apiofuranosyltransferase (ABGAFT)
   Apigenin 7-O-beta-D-glucoside + UDP-apiose <=> Apigenin 7-O-[beta-D-apiosyl-(1->2)-beta-D-glucoside] + H+ + UDP  (cytosol)
   Genes: BQ6123_RS05585

2. ATP:L-arabinose 1-phosphotransferase (ARABPT)
   L-arabinose + ATP <=> ADP + beta-L-Arabinose 1-phosphate  (cytosol)
   Genes: BQ6123_RS07185 or WP_010713576.1

3. Digalacturonate hydrolase (DGNTH)
   Digalacturonate + H2O <=> 2 D-Galacturonate  (cytosol)
   Genes: BQ6123_RS01525

4. Beta-2-1 fructan degradation, extracellular (KESTOASEe), EC 3.2.1.65
   2 H2O + Kestose (2 fru, 1 glc inulin-type fructo-oligosaccharide) => 2 D-Fructose + D-glucose  (extracellular space)

5. Beta-2-1 fructan degradation, extracellular (KESTOPTASEe), EC 3.2.1.65
   4 H2O + Kestopentaose (4 fru, 1 glc inulin-type fructo-oligosaccharide) => 4 D-Fructose + D-glucose  (extracellular space)

6. Beta-2-1 fructan degradation, extracellular (KESTOTTRASEe), EC 3.2.1.65
   3 H2O + Kestotetraose (3 fru, 1 glc inulin-type fructo-oligosaccharide) => 3 D-Fructose + D-glucose  (extracellular space)

Genes: BQ6123_RS05585, BQ6123_RS07185, WP_010713576.1, BQ6123_RS01525